PlantCoreMetabolism v1.3.0 (AnyaLindstromBattle/Thesis), a genome-scale metabolic model of an organism or community that the file does not name: subsystems with one or two reactions

1. RXN-5642:NIL, EC 2.1.1.103
   0.88 CPD-406 + S-ADENOSYLMETHIONINE + 0.12 CPD-406 → ADENOSYL-HOMO-CYS + 0.12 CPD-5441 + 0.88 CPD-5441  (cytoplasm)
Subsystem: phosphatidylcholine biosynthesis IV

1. ACETYL-COA-ACETYLTRANSFER-RXN:Acetyl-CoA C-acetyltransferase, EC 2.3.1.9
   ACETOACETYL-COA + CO-A → 2 ACETYL-COA  (peroxisome)
Subsystem: mevalonate pathway

1. ALANINE--GLYOXYLATE-AMINOTRANSFERASE-RXN:Alanine--glyoxylate aminotransferase, EC 2.6.1.44
   L-ALPHA-ALANINE + Glyoxalate → Pyruvate + Glycine  (peroxisome)
Subsystem: glycine biosynthesis III

1. RXN0-884:NIL, EC 1.17.1.2
   2 Reduced_ferredoxins + 0.21 HYDROXY-METHYL-BUTENYL-DIP + 0.79 HYDROXY-METHYL-BUTENYL-DIP + 2 H+ → 0.79 CPD-4211 + 0.21 CPD-4211 + 2 Oxidized_ferredoxins + H2O  (plastid)
2. ISPH2-RXN:NIL, EC 1.17.1.2
   0.79 HYDROXY-METHYL-BUTENYL-DIP + 0.21 HYDROXY-METHYL-BUTENYL-DIP + 2 H+ + 2 Reduced_ferredoxins → 0.79 DELTA3-ISOPENTENYL-PP + 0.21 DELTA3-ISOPENTENYL-PP + H2O + 2 Oxidized_ferredoxins  (plastid)
Subsystem: methylerythritol phosphate pathway

1. GLUC1PADENYLTRANS-RXN:Glucose-1-phosphate adenylyltransferase, EC 2.7.7.27
   0.45 H+ + GLC-1-P + 0.9 ATP + 0.1 aATP → 0.55 PPi + 0.45 bPPI + ADP-D-GLUCOSE  (plastid)
2. GLYCOGENSYN-RXN:Starch (bacterial glycogen) synthase, EC 2.4.1.21
   ADP-D-GLUCOSE → 0.2 aADP + 0.8 H+ + 0.8 ADP + STARCH  (plastid)
Subsystem: glycogen biosynthesis I (from ADP-D-Glucose)

1. RXN-1841:NIL, EC 3.2.1.80
   FRUCTAN + H2O → FRU  (vacuole)
Subsystem: fructan degradation

1. ISOCIT-CLEAV-RXN:Isocitrate lyase, EC 4.1.3.1
   THREO-DS-ISO-CITRATE → Succinate + Glyoxalate  (peroxisome)
2. MALSYN-RXN:NIL, EC 2.3.3.9
   Glyoxalate + H2O + ACETYL-COA → L-Malate + CO-A + H+  (peroxisome)
Subsystem: glyoxylate cycle

1. MYO-INOSITOL-1OR-4-MONOPHOSPHATASE-RXN:Myo-inositol-1(or 4)-monophosphatase, EC 3.1.3.25
   0.3 H+ + H2O + 1-L-MYO-INOSITOL-1-P → 0.7 Pi + 0.3 aPi + MYO-INOSITOL  (cytoplasm)
Subsystem: less_thanigreater_thanmyoless_than/igreater_than-inositol biosynthesis

1. UREASE-RXN:Urease, EC 3.5.1.5
   Urea + H2O + 2 H+ → 2 NH3 + CARBON-DIOXIDE  (cytoplasm)
Subsystem: urea degradation II

1. GABATRANSAM-RXN:4-aminobutyrate aminotransferase, EC 2.6.1.19
   2-KETOGLUTARATE + 4-AMINO-BUTYRATE → L-Glutamate + SUCC-S-ALD  (mitochondrion)
2. SUCCINATE-SEMIALDEHYDE-DEHYDROGENASE-RXN:Succinate-semialdehyde dehydrogenase, EC 1.2.1.24
   H2O + SUCC-S-ALD + NAD → 2 H+ + Succinate + NADH  (mitochondrion)
Subsystem: 4-aminobutyrate degradation I

1. 1-ACYLGLYCEROL-3-P-ACYLTRANSFER-RXN:1-acylglycerol-3-phosphate O-acyltransferase, EC 2.3.1.51
   ACYL-SN-GLYCEROL-3P + Fatty-acid-ACP → L-PHOSPHATIDATE + ACP  (plastid)
2. GLYC3PDEHYDROGBIOSYN-RXN:Glycerol-3-phosphate dehydrogenase (NAD(P)+), EC 1.1.1.94
   H+ + NADH + DIHYDROXY-ACETONE-PHOSPHATE → GLYCEROL-3P + NAD  (cytoplasm)
Subsystem: CDP-diacylglycerol biosynthesis II

1. THREDEHYD-RXN:Threonine dehydratase, EC 4.3.1.19
   L-Threonine → NH3 + 2-OXOBUTANOATE  (plastid)
Subsystem: hypoglycin biosynthesis

1. RXN-13202:carbamoyl-phosphate synthetase I, EC 6.3.4.16
   0.2 aATP + NH3 + 1.8 ATP + H2O + CARBON-DIOXIDE → Pi + CARBAMOYL-P + 2.8 H+ + 0.4 aADP + 1.6 ADP  (plastid)
Subsystem: urea cycle

1. CDPKIN-RXN:NIL, EC 2.7.4.6
   0.2 aADP + 0.79 CTP + 0.8 ADP + 0.21 CTP ⇌ 0.1 H+ + 0.21 CDP + 0.1 aATP + 0.79 CDP + 0.9 ATP  (plastid)
2. CDPKIN-RXN:NIL, EC 2.7.4.6
   0.9 ATP + 0.1 aATP + 0.21 CDP + 0.79 CDP + 0.1 H+ → 0.8 ADP + 0.2 aADP + 0.79 CTP + 0.21 CTP  (mitochondrion)
Subsystem: salvage pathways of pyrimidine ribonucleotides

1. ISOCITRATE-DEHYDROGENASE-NAD+-RXN:Isocitrate dehydrogenase (NAD+), EC 1.1.1.41
   NAD + THREO-DS-ISO-CITRATE → 2-KETOGLUTARATE + CARBON-DIOXIDE + NADH  (mitochondrion)
2. 2OXOGLUTARATEDEH-RXN:NIL
   CO-A + 2-KETOGLUTARATE + NAD → SUC-COA + NADH + CARBON-DIOXIDE  (mitochondrion)
Subsystem: TCA cycle variation III (eukaryotic)

1. RXN-5682:NIL, EC 1.3.1.43
   NADP + CPD-659 → CARBON-DIOXIDE + L-Tyrosine + NADPH  (plastid)
Subsystem: tyrosine biosynthesis II

1. PYRROLINECARBDEHYDROG-RXN:NIL, EC 1.2.1.88
   NADP + 2 H2O + L-DELTA-PYRROLINE_5-CARBOXYLATE → NADPH + H+ + L-Glutamate  (mitochondrion)
Subsystem: proline degradation II

1. HOMOCYSMETB12-RXN:5-methyltetrahydrofolate--homocysteine S-methyltransferase, EC 2.1.1.13
   5-METHYL-THF + HOMO-CYS → Tetrahydrofolate + L-Methionine  (plastid)
2. HOMOCYSMETB12-RXN:5-methyltetrahydrofolate--homocysteine S-methyltransferase, EC 2.1.1.13
   HOMO-CYS + 5-METHYL-THF → L-Methionine + Tetrahydrofolate  (cytoplasm)
Subsystem: methionine biosynthesis I

1. ADENOSYLHOMOCYSTEINASE-RXN:Adenosylhomocysteinase, EC 3.3.1.1
   ADENOSYL-HOMO-CYS + H2O → Adenosine + HOMO-CYS  (cytoplasm)
Subsystem: less_thanigreater_thanSless_than/igreater_than-adenosyl-L-methionine cycle

1. S-ADENMETSYN-RXN:Methionine adenosyltransferase, EC 2.5.1.6
   H2O + L-Methionine + 0.65 ATP + 0.35 aATP → 0.7 H+ + 0.65 PPi + 0.3 aPi + 0.7 Pi + 0.35 aPPI + S-ADENOSYLMETHIONINE  (cytoplasm)
Subsystem: 2'-deoxymugineic acid phytosiderophore biosynthesis

1. 1.2.1.2-RXN:NIL
   Formate + NAD → CARBON-DIOXIDE + NADH  (plastid)
2. 1.2.1.2-RXN:NIL
   Formate + NAD → CARBON-DIOXIDE + NADH  (mitochondrion)
Subsystem: formate oxidation to COless_thansubgreater_than2less_than/subgreater_than

1. BRANCHED-CHAINAMINOTRANSFERILEU-RXN:Branched-chain amino acid aminotransferase, EC 2.6.1.42
   L-Isoleucine + 2-KETOGLUTARATE ⇌ L-Glutamate + 2-KETO-3-METHYL-VALERATE  (plastid)
2. BRANCHED-CHAINAMINOTRANSFERILEU-RXN:Branched-chain amino acid aminotransferase, EC 2.6.1.42
   2-KETOGLUTARATE + L-Isoleucine ⇌ L-Glutamate + 2-KETO-3-METHYL-VALERATE  (mitochondrion)
Subsystem: isoleucine degradation II

1. LCYSDESULF-RXN:NIL, EC 4.4.1.1
   H2O + L-Cysteine → NH3 + Pyruvate + H2S + H+  (cytoplasm)
Subsystem: L-cysteine degradation II

1. PEPCARBOXYKIN-RXN:Phosphoenolpyruvate carboxykinase (ATP), EC 4.1.1.49
   0.65 ATP + 0.35 aATP + OXALACETIC_ACID + 0.15 H+ → PHOSPHO-ENOL-PYRUVATE + 0.5 ADP + CARBON-DIOXIDE + 0.5 aADP  (cytoplasm)
Subsystem: superpathway of glyoxylate cycle

1. CHORISMATEMUT-RXN:Chorismate mutase, EC 5.4.99.5
   Chorismate → Prephenate  (plastid)
2. PREPHENATE-TRANSAMINE-RXN:glutamate-prephenate aminotransferase, EC 2.6.1.79
   L-Glutamate + Prephenate → CPD-659 + 2-KETOGLUTARATE  (plastid)
Subsystem: tyrosine biosynthesis III

1. CELLULOSE-SYNTHASE-UDP-FORMING-RXN:Cellulose synthase (UDP-forming), EC 2.4.1.12
   UDP_GLUCOSE + 0.5 H+ → 0.5 UDP + CELLULOSE + 0.5 aUDP  (cytoplasm)
Subsystem: cellulose biosynthesis

1. SULFATE-ADENYLYLTRANS-RXN:Sulfate adenylyltransferase, EC 2.7.7.4
   Sulfate + 0.9 ATP + 0.1 aATP + 0.45 H+ → APS + 0.45 bPPI + 0.55 PPi  (plastid)
Subsystem: sulfate activation for sulfonation

1. NITRATE-REDUCTASE-NADH-RXN:NIL, EC 1.7.1.1
   H+ + NADH + Nitrate → Nitrite + NAD + H2O  (cytoplasm)
Subsystem: nitrate reduction II (assimilatory)

1. GLUTATHIONE-PEROXIDASE-RXN:NIL, EC 1.11.1.9
   HYDROGEN-PEROXIDE + 2 GSH → 0.09 H+ + 2 H2O + 0.09 OXIDIZED-GLUTATHIONE + 0.91 OXIDIZED-GLUTATHIONE  (plastid)
Subsystem: glutathione redox reactions I

1. ASPARAGHYD-RXN:Asparaginase, EC 3.5.1.1
   L-Asparagine + H2O → L-ASPARTATE + NH3  (cytoplasm)
Subsystem: asparagine degradation I

1. 2.1.1.103-RXN
   S-ADENOSYLMETHIONINE + 0.13 PHOSPHORYL-ETHANOLAMINE + 0.87 PHOSPHORYL-ETHANOLAMINE → 0.12 CPD-406 + 0.01 H+ + ADENOSYL-HOMO-CYS + 0.88 CPD-406  (cytoplasm)
Subsystem: Choline biosynthesis

1. FORMYLTHFDEFORMYL-RXN:Formyltetrahydrofolate deformylase, EC 3.5.1.10
   10-FORMYL-THF + H2O → Tetrahydrofolate + H+ + Formate  (plastid)
2. 1.5.1.20-RXN:Methylenetetrahydrofolate reductase (NADPH)
   NADH + METHYLENE-THF + H+ → 5-METHYL-THF + NAD  (cytoplasm)
Subsystem: folate transformations

1. 2.7.7.34-RXN:Glucose-1-phosphate guanylyltransferase
   0.35 aGTP + 0.65 GTP + H+ + GLC-1-P → GDP-D-GLUCOSE + 0.65 PPi + 0.35 aPPI  (cytoplasm)
Subsystem: GDP-glucose biosynthesis

1. PYRUVDEH-RXN:NIL
   Pyruvate + NAD + CO-A → NADH + CARBON-DIOXIDE + ACETYL-COA  (plastid)
2. PYRUVDEH-RXN:NIL
   CO-A + Pyruvate + NAD → NADH + ACETYL-COA + CARBON-DIOXIDE  (mitochondrion)
Subsystem: pyruvate fermentation to acetate II

1. UDP-GLUCURONATE-DECARBOXYLASE-RXN:NIL, EC 4.1.1.35
   H+ + UDP-GLUCURONATE → UDP-D-XYLOSE + CARBON-DIOXIDE  (cytoplasm)
Subsystem: UDP-D-xylose biosynthesis

1. 2.7.7.15-RXN_m
   0.34 H+ + 0.79 CTP + 0.21 CTP + PHOSPHORYL-CHOLINE ⇌ CDP-CHOLINE + 0.55 PPi + 0.45 PPI  (mitochondrion)
Subsystem: PC biosynthesis

1. 2.7.7.14-RXN
   2.3 H+ + 0.96 PHOSPHORYL-ETHANOLAMINE + 0.04 PHOSPHORYL-ETHANOLAMINE + 0.21 CTP + 0.79 CTP → 0.55 PPi + CDP-ETHANOLAMINE + 0.45 PPI  (mitochondrion)
Subsystem: PE biosynthesis

1. HYDROXYMETHYLGLUTARYL-COA-LYASE-RXN:Hydroxymethylglutaryl-CoA lyase, EC 4.1.3.4
   3-HYDROXY-3-METHYL-GLUTARYL-COA → 3-KETOBUTYRATE + ACETYL-COA  (mitochondrion)
Subsystem: mevalonate degradation

1. 1.8.4.9-RXN:Adenylyl-sulfate reductase (glutathione)
   APS + 2 GSH → 0.09 OXIDIZED-GLUTATHIONE + 1.92 H+ + 0.17 aSO3 + 0.83 Sulfite + 0.91 OXIDIZED-GLUTATHIONE + AMP  (plastid)
2. SULFITE-REDUCTASE-FERREDOXIN-RXN:Sulfite reductase (ferredoxin), EC 1.8.7.1
   0.17 aSO3 + 0.83 Sulfite + 6.83 H+ + 6 Reduced_ferredoxins → 6 Oxidized_ferredoxins + H2S + 3 H2O  (plastid)
Subsystem: sulfate reduction II (assimilatory)

1. GLUTATHIONE-REDUCT-NADPH-RXN:Glutathione reductase (NADPH), EC 1.8.1.7
   NADPH + 0.91 OXIDIZED-GLUTATHIONE + 0.09 OXIDIZED-GLUTATHIONE + 1.09 H+ → 2 GSH + NADP  (mitochondrion)
2. GLUTATHIONE-REDUCT-NADPH-RXN:Glutathione reductase (NADPH), EC 1.8.1.7
   0.91 OXIDIZED-GLUTATHIONE + 1.09 H+ + NADPH + 0.09 OXIDIZED-GLUTATHIONE → NADP + 2 GSH  (plastid)
Subsystem: glutathione redox reactions II

1. DIHYDROFOLATEREDUCT-RXN:Dihydrofolate reductase, EC 1.5.1.3
   NADPH + H+ + Dihydrofolate → Tetrahydrofolate + NADP  (mitochondrion)
2. GART-RXN:Phosphoribosylglycinamide formyltransferase, EC 2.1.2.2
   10-FORMYL-THF + 0.58 5-PHOSPHO-RIBOSYL-GLYCINEAMIDE + 0.42 5-PHOSPHO-RIBOSYL-GLYCINEAMIDE → 5-P-RIBOSYL-N-FORMYLGLYCINEAMIDE + Tetrahydrofolate + 0.58 H+  (plastid)
Subsystem: tetrahydrofolate biosynthesis I

1. RXN-6902:NIL, EC 2.6.1.19
   Pyruvate + 4-AMINO-BUTYRATE → L-ALPHA-ALANINE + SUCC-S-ALD  (mitochondrion)
Subsystem: glutamate degradation IV

1. SUCROSE-PHOSPHATE-SYNTHASE-RXN:Sucrose-phosphate synthase, EC 2.4.1.14
   UDP_GLUCOSE + FRUCTOSE-6P + 0.5 H+ → SUCROSE-6P + 0.5 aUDP + 0.5 UDP  (cytoplasm)
2. SUCROSE-PHOSPHATASE-RXN:Sucrose-phosphatase, EC 3.1.3.24
   H2O + 0.3 H+ + SUCROSE-6P → 0.7 Pi + 0.3 aPi + Sucrose  (cytoplasm)
Subsystem: sucrose biosynthesis

1. RXN-1381:NIL, EC 2.3.1.15
   GLYCEROL-3P + Fatty-acid-ACP → ACP + ACYL-SN-GLYCEROL-3P  (plastid)
2. PHOSPHATIDATE-PHOSPHATASE-RXN:Phosphatidate phosphatase, EC 3.1.3.4
   H2O + L-PHOSPHATIDATE → 1,2-Diacyl-sn-glycerol + Pi  (plastid)
Subsystem: triacylglycerol biosynthesis

1. THREONINE-ALDOLASE-RXN:Threonine aldolase, EC 4.1.2.5
   L-Threonine → Glycine + Acetaldehyde  (cytoplasm)
Subsystem: glycine biosynthesis IV

1. RXN-5643:NIL, EC 2.1.1.103
   0.88 CPD-5441 + S-ADENOSYLMETHIONINE + 0.12 CPD-5441 → 0.94 PHOSPHORYL-CHOLINE + 0.06 PHOSPHORYL-CHOLINE + ADENOSYL-HOMO-CYS + 0.06 H+  (cytoplasm)
2. RXN-5781:Diacylglycerol cholinephosphotransferase, EC 2.7.8.2
   CDP-CHOLINE [mitochondrion] + 1,2-Diacyl-sn-glycerol [endoplasmic reticulum] → H+ [mitochondrion] + PHOSPHATIDYL-CHOLINE [endoplasmic reticulum] + CMP [mitochondrion]
Subsystem: phosphatidylcholine biosynthesis II

1. THRESYN-RXN:Threonine synthase, EC 4.2.3.1
   H2O + O-PHOSPHO-L-HOMOSERINE → L-Threonine + Pi  (plastid)
Subsystem: threonine biosynthesis from homoserine

1. FRUCTOKINASE-RXN:Fructokinase, EC 2.7.1.4
   0.65 ATP + 0.35 aATP + FRU → 0.5 aADP + 0.5 ADP + FRUCTOSE-6P + 0.85 H+  (cytoplasm)
Subsystem: sucrose degradation I

1. UGD-RXN:NIL, EC 1.1.1.22
   H2O + UDP_GLUCOSE + 2 NAD → UDP-GLUCURONATE + 2 NADH + 2 H+  (cytoplasm)
Subsystem: galactose degradation II

1. GLUTDECARBOX-RXN:Glutamate decarboxylase, EC 4.1.1.15
   L-Glutamate + H+ → CARBON-DIOXIDE + 4-AMINO-BUTYRATE  (cytoplasm)
Subsystem: glutamate dependent acid resistance

1. RXN-5641:NIL
   L-Serine + H+ → ETHANOL-AMINE + CARBON-DIOXIDE  (cytoplasm)
2. ETHANOLAMINE-KINASE-RXN:Ethanolamine kinase, EC 2.7.1.82
   0.35 aATP + 0.65 ATP + ETHANOL-AMINE → 0.87 PHOSPHORYL-ETHANOLAMINE + 0.13 PHOSPHORYL-ETHANOLAMINE + 0.5 ADP + 0.72 H+ + 0.5 aADP  (cytoplasm)
Subsystem: choline biosynthesis I

1. CARBAMATE-KINASE-RXN:Carbamate kinase, EC 2.7.2.2
   0.9 ATP + NH3 + 0.1 aATP + CARBON-DIOXIDE ⇌ CARBAMOYL-P + 0.2 aADP + 1.9 H+ + 0.8 ADP  (plastid)
Subsystem: citrulline degradation

1. AIRCARBOXY-RXN:Phosphoribosylaminoimidazole carboxylase, EC 4.1.1.21
   0.54 5-PHOSPHORIBOSYL-5-AMINOIMIDAZOLE + 0.46 5-PHOSPHORIBOSYL-5-AMINOIMIDAZOLE + H2CO3 → 0.34 H+ + 0.88 PHOSPHORIBOSYL-CARBOXY-AMINOIMIDAZOLE + H2O + 0.12 aPHOSPHORIBOSYL-CARBOXY-AMINOIMIDAZOLE  (plastid)
Subsystem: inosine-5'-phosphate biosynthesis II

1. ASNSYNA-RXN:Aspartate--ammonia ligase, EC 6.3.1.1
   0.35 aATP + L-ASPARTATE + 0.65 ATP + NH3 → AMP + 0.35 aPPI + H+ + L-Asparagine + 0.65 PPi  (cytoplasm)
Subsystem: asparagine biosynthesis II

1. GLUCURONOKINASE-RXN:Glucuronokinase, EC 2.7.1.43
   GLUCURONATE + 0.65 ATP + 0.35 aATP → 0.85 H+ + CPD-510 + 0.5 aADP + 0.5 ADP  (cytoplasm)
2. 2.7.7.44-RXN:Glucuronate-1-phosphate uridylyltransferase
   0.5 UTP + CPD-510 + 0.5 aUTP + 0.85 H+ ⇌ UDP-GLUCURONATE + 0.65 PPi + 0.35 aPPI  (cytoplasm)
Subsystem: UDP-D-glucuronate biosynthesis (from less_thanigreater_thanmyoless_than/igreater_than-inositol)

1. GLUTAMATE-SYNTHASE-FERREDOXIN-RXN:Glutamate synthase (ferredoxin), EC 1.4.7.1
   2 Reduced_ferredoxins + 2-KETOGLUTARATE + 2 H+ + L-Glutamine → 2 L-Glutamate + 2 Oxidized_ferredoxins  (plastid)
2. GLUTAMATE-SYNTHASE-NADH-RXN:NIL, EC 1.4.1.14
   2-KETOGLUTARATE + L-Glutamine + H+ + NADH → NAD + 2 L-Glutamate  (plastid)
Subsystem: ammonia assimilation cycle II

1. GLUTSEMIALDEHYDROG-RXN, EC 1.2.1.41
   NADPH + 2.21 H+ + 0.09 aL-GLUTAMATE-5-P_c + 0.91 L-GLUTAMATE-5-P → 0.7 Pi + NADP + 0.3 aPi + L-GLUTAMATE-GAMMA-SEMIALDEHYDE_c  (cytoplasm)
Subsystem: proline biosynthesis

1. THIOREDOXIN-REDUCT-NADPH-RXN:Thioredoxin reductase (NADPH), EC 1.8.1.9
   H+ + NADPH + Oxidized thioredoxin → Reduced thioredoxin + NADP  (plastid)
Subsystem: thioredoxin pathway

1. RXN-9104:NIL, EC 2.4.2.24
   UDP-D-XYLOSE → 0.5 UDP + XYLAN + 0.5 H+ + 0.5 aUDP  (cytoplasm)
Subsystem: xylan biosynthesis

1. PRPPSYN-RXN:NIL, EC 2.7.6.1
   RIBOSE_5P + 0.9 ATP + 0.1 aATP → 0.8 PRPP + 0.2 aPRPP + 0.9 H+ + AMP  (plastid)
Subsystem: PRPP biosynthesis I

1. BRANCHED-CHAINAMINOTRANSFERLEU-RXN:Branched-chain amino acid aminotransferase, EC 2.6.1.42
   2-KETOGLUTARATE + L-Leucine ⇌ L-Glutamate + 2K-4CH3-PENTANOATE  (mitochondrion)
2. BRANCHED-CHAINAMINOTRANSFERLEU-RXN:Branched-chain amino acid aminotransferase, EC 2.6.1.42
   L-Leucine + 2-KETOGLUTARATE ⇌ L-Glutamate + 2K-4CH3-PENTANOATE  (plastid)
Subsystem: leucine degradation III

1. GLUTAMATE-DEHYDROGENASE-RXN:Glutamate dehydrogenase, EC 1.4.1.2
   NAD + L-Glutamate + H2O → 2-KETOGLUTARATE + NADH + NH3 + H+  (mitochondrion)
Subsystem: alanine degradation II (to D-lactate)

1. PREPHENATEDEHYDROG-RXN:Prephenate dehydrogenase, EC 1.3.1.12
   NAD + Prephenate → 0.82 P-HYDROXY-PHENYLPYRUVATE + NADH + 0.18 P-HYDROXY-PHENYLPYRUVATE + CARBON-DIOXIDE  (plastid)
2. TYROSINE-AMINOTRANSFERASE-RXN:Aromatic amino acid transferase, EC 2.6.1.57
   0.82 P-HYDROXY-PHENYLPYRUVATE + 0.18 P-HYDROXY-PHENYLPYRUVATE + L-Glutamate ⇌ 2-KETOGLUTARATE + L-Tyrosine  (plastid)
Subsystem: tyrosine biosynthesis I

1. MALIC-NAD-RXN:Malate dehydrogenase (oxaloacetate decarboxylating), EC 1.1.1.38
   L-Malate + NAD → NADH + Pyruvate + CARBON-DIOXIDE  (mitochondrion)
Subsystem: gluconeogenesis

1. HOMOSERKIN-RXN:Homoserine kinase, EC 2.7.1.39
   0.9 ATP + HOMO-SER + 0.1 aATP → 0.2 aADP + O-PHOSPHO-L-HOMOSERINE + 0.9 H+ + 0.8 ADP  (plastid)
2. CYSPH-RXN:NIL
   O-PHOSPHO-L-HOMOSERINE + L-Cysteine → Pi + L-CYSTATHIONINE  (plastid)
Subsystem: methionine biosynthesis II

1. RXN1F-66:NIL, EC 2.5.1.62
   0.8 PHYTYL-PYROPHOSPHATE + CHLOROPHYLLIDE-A + 0.2 aPHYTYL-PYROPHOSPHATE_p ⇌ CHLOROPHYLL-A + 0.55 PPi + 0.65 H+ + 0.45 bPPI  (plastid)
Subsystem: chlorophyll less_thanigreater_thanaless_than/igreater_than biosynthesis I

1. SULFITE-OXIDASE-RXN:Sulfite oxidase, EC 1.8.3.1
   0.83 Sulfite + H2O + 0.17 aSO3 + OXYGEN-MOLECULE → Sulfate + HYDROGEN-PEROXIDE + 0.17 H+  (mitochondrion)
Subsystem: sulfite oxidation IV

1. FERRIC-CHELATE-REDUCTASE-RXN:Ferric-chelate reductase, EC 1.16.1.7
   2 FeIII + NADH → NAD + H+ + 2 FeII  (cytoplasm)
Subsystem: Fe(III)-reduction and Fe(II) transport

1. ACETATE--COA-LIGASE-RXN:acetate--CoA ligase, EC 6.2.1.1
   CO-A + 0.9 ATP + Acetate + 0.1 aATP → 0.45 bPPI + 0.55 H+ + AMP + ACETYL-COA + 0.55 PPi  (plastid)
2. ACETATE--COA-LIGASE-RXN:acetate--CoA ligase, EC 6.2.1.1
   CO-A + Acetate + 0.65 ATP + 0.35 aATP → ACETYL-COA + AMP + 0.35 aPPI + 0.65 PPi  (peroxisome)
Subsystem: acetate conversion to acetyl-CoA

1. ETHANOLAMINEPHOSPHOTRANSFERASE-RXN:Ethanolaminephosphotransferase, EC 2.7.8.1
   CDP-ETHANOLAMINE [mitochondrion] + 1,2-Diacyl-sn-glycerol [endoplasmic reticulum] → L-1-PHOSPHATIDYL-ETHANOLAMINE [endoplasmic reticulum] + CMP [mitochondrion] + 3 H+ [cytoplasm]
Subsystem: phosphatidylethanolamine biosynthesis II

1. THYMIDYLATESYN-RXN:Thymidylate synthase, EC 2.1.1.45
   METHYLENE-THF + dUMP → dTMP + Dihydrofolate  (mitochondrion)
Subsystem: formylTHF biosynthesis II

1. ATP-CITRATE-PRO-S--LYASE-RXN:ATP-citrate (pro-S-)-lyase, EC 2.3.3.8
   0.45 H+ + CO-A + Citrate + 0.65 ATP + 0.35 aATP → ACETYL-COA + 0.5 ADP + OXALACETIC_ACID + 0.5 aADP + 0.3 aPi + 0.7 Pi  (cytoplasm)
Subsystem: acetyl-CoA biosynthesis (from citrate)

1. CARBOXYCYCLOHEXADIENYL-DEHYDRATASE-RXN:Carboxycyclohexadienyl dehydratase, EC 4.2.1.91
   CPD-659 + H+ → L-Phenylalanine + CARBON-DIOXIDE + H2O  (plastid)
Subsystem: phenylalanine biosynthesis II

1. RXN-15130:Cystathionine γ-lyase, EC 4.4.1.1
   H2O + L-CYSTATHIONINE → NH3 + L-Cysteine + 2-OXOBUTANOATE  (plastid)
2. CYSTATHIONINE-BETA-LYASE-RXN:Cystathionine β-lyase, EC 4.4.1.8
   L-CYSTATHIONINE + H2O → Pyruvate + NH3 + HOMO-CYS  (plastid)
Subsystem: homocysteine and cysteine interconversion

1. GLUTKIN-RXN:Glutamate 5-kinase, EC 2.7.2.11
   L-Glutamate + 0.65 ATP + 0.35 aATP → 0.5 aADP + 0.91 L-GLUTAMATE-5-P + 0.76 H+ + 0.09 aL-GLUTAMATE-5-P_c + 0.5 ADP  (cytoplasm)
Subsystem: citrulline biosynthesis

1. MYO-INOSITOL-1-PHOSPHATE-SYNTHASE-RXN:myo-inositol-1-phosphate synthase, EC 5.5.1.4
   GLC-6-P → 1-L-MYO-INOSITOL-1-P  (cytoplasm)
Subsystem: lipid-independent phytate biosynthesis

1. RXN66-1:NIL, EC 1.11.1.6
   HYDROGEN-PEROXIDE + Ethanol → 2 H2O + Acetaldehyde  (cytoplasm)
Subsystem: oxidative ethanol degradation III

1. DIACYLGLYCEROL-O-ACYLTRANSFERASE-RXN:diacylglycerol acyltransferase, EC 2.3.1.20
   1,2-Diacyl-sn-glycerol + Long-Chain-Acyl-CoAs → Triacylglycerols + CO-A + 4 H+  (plastid)
Subsystem: Triacylglycerol biosynthesis

1. 2.3.1.23-RXN:Lysophosphatidylcholine acyltransferase
   Long-Chain-Acyl-CoAs [plastid] + 2-Lysophosphatidylcholines [endoplasmic reticulum] ⇌ PHOSPHATIDYL-CHOLINE [endoplasmic reticulum] + CO-A [plastid] + 4 H+ [plastid]
2. PHOSPHOLIPASE-A2-RXN:Phospholipase, EC 3.1.1.4
   PHOSPHATIDYL-CHOLINE [endoplasmic reticulum] + H2O [cytoplasm] → Fatty-Acids [cytoplasm] + 2-Lysophosphatidylcholines [endoplasmic reticulum] + H+ [cytoplasm]
Subsystem: Lysophosphatidylcholine biosynthesis

1. UDPGLUCEPIM-RXN:UDP-glucose 4-epimerase, EC 5.1.3.2
   UDP_GLUCOSE ⇌ CPD-14553  (cytoplasm)
2. 2.4.1.46-RXN:UDP-galactose:DAG galactosyltransferase
   CPD-14553 [cytoplasm] + 1,2-Diacyl-sn-glycerol [plastid] + 0.5 H+ [cytoplasm] → D-Galactosyl-12-diacyl-glycerols [plastid] + 0.5 UDP [cytoplasm] + 0.5 aUDP [cytoplasm]
Subsystem: monogalactosyldiacylglycerol biosynthesis

1. RXN-1225:digalactosyldiacylglycerol synthase, EC 2.4.1.241
   CPD-14553 [cytoplasm] + D-Galactosyl-12-diacyl-glycerols [plastid] + 0.5 H+ [cytoplasm] → Galactosyl-galactosyl-diacyl-glycerols [plastid] + 0.5 UDP [cytoplasm] + 0.5 aUDP [cytoplasm]
Subsystem: digalactosyldiacylglycerol biosynthesis

1. Lysophosphatidylglycerol biosynthesis, EC 3.1.1.4
   0.97 L-1-PHOSPHATIDYL-GLYCEROL-P [plastid] + 0.03 L-1-PHOSPHATIDYL-GLYCEROL-P [plastid] + H2O [cytoplasm] → Fatty-Acids [cytoplasm] + Lysophosphatidylglycerols [endoplasmic reticulum] + H+ [cytoplasm]
Subsystem: Lysophosphatidylglycerol biosynthesis

1. 2.7.8.11-RXN:phosphatidylinositol synthase
   CDPDIACYLGLYCEROL [plastid] + MYO-INOSITOL [cytoplasm] → CMP [plastid] + L-1-phosphatidyl-inositols [endoplasmic reticulum] + H+ [cytoplasm]
Subsystem: Phosphatidylinositol biosynthesis